One subsystem of SRR9274611.asm1 (Gibbons-Lab/2021_microbiome_course_data), a genome-scale metabolic model of an organism or community that the file does not name: 3 reactions and 5 genes.
The model file names no subsystems; reactions are grouped by the subsystem or pathway that their identifiers have in BiGG, VMH, KEGG or MetaCyc, so a group may be only a fragment of its pathway.

- 4 Hydroxy 2 oxoglutarate <=> Glyoxylate + Pyruvate in the cytosol. 2-dehydro-3-deoxy-phosphogluconate aldolase (EC 4.1.3.16, 4.1.3.42), encoded by k141_293_62.
- Glyoxylate + H2O + NAD+ => 2 H+ + NADH + Oxalate in the cytosol. Glyoxylate oxidase, encoded by k141_235_5.
- (R)-3-Hydroxybutyryl-CoA <=> Crotonoyl-CoA + H2O in the cytosol. (3R)-3-Hydroxybutanoyl-CoA hydro-lyase (EC 4.2.1.55), encoded by k141_25_59 or k141_263_58 or k141_60_60.

Subsystem: Glyoxylate and dicarboxylate metabolism